One subsystem of KBase model GCF_000284375.1, a genome-scale metabolic model of Bradyrhizobium japonicum USDA 6: 10 reactions.
The model file names no subsystems; reactions are grouped by the subsystem or pathway that their identifiers have in BiGG, VMH, KEGG or MetaCyc, so a group may be only a fragment of its pathway.

- ATP + heptosyl-heptosyl-kdo2-lipidA → ADP + 4 H+ + phospho-heptosyl-heptosyl-kdo2-lipidA in the cytosol. LPS heptose kinase I (LPS core synthesis), no gene assigned.
- ADP-L-glycero-D-manno-heptose + phospho-heptosyl-heptosyl-kdo2-lipidA → ADP + heptosyl-phospho-heptosyl-heptosyl-kdo2-lipidA in the cytosol. heptosyltransferase III (LPS core synthesis), no gene assigned.
- ATP + heptosyl-phospho-heptosyl-heptosyl-kdo2-lipidA → ADP + H+ + phospho-heptosyl-phospho-heptosyl-heptosyl-kdo2-lipidA in the cytosol. LPS heptose kinase II (LPS core synthesis), no gene assigned.
- CMP-KDO + phospho-heptosyl-phospho-heptosyl-heptosyl-kdo2-lipidA → CMP + H+ + kdo-phospho-heptosyl-phospho-heptosyl-heptosyl-kdo2-lipidA in the cytosol. 3-deoxy-D-manno-octulosonic acid transferase III (LPS core biosynthesis), no gene assigned.
- 4 H+ + dTDP-rhamnose + kdo-phospho-heptosyl-phospho-heptosyl-heptosyl-kdo2-lipidA → dTDP + inner core oligosaccharide lipid A in the cytosol. rhamnosyltransferase I (LPS core biosynthesis), no gene assigned.
- UDP-glucose + inner core oligosaccharide lipid A → UDP + 4 H+ + glucosyl-inner core oligosaccharide lipid A in the cytosol. glucosyltransferase I (LPS core synthesis), no gene assigned.
- UDP-glucose + glucosyl-inner core oligosaccharide lipid A → UDP + galactosyl-glucosyl-inner core oligosaccharide lipid A in the cytosol. galactosyltransferase I (LPS core synthesis), no gene assigned.
- UDP-glucose + galactosyl-glucosyl-inner core oligosaccharide lipid A → UDP + glucosyl-galactosyl-glucosyl-inner core oligosaccharide lipid A in the cytosol. glucosyltransferase II (LPS core synthesis), no gene assigned.
- UDP-glucose + glucosyl-galactosyl-glucosyl-inner core oligosaccharide lipid A → UDP + glucosyl-glucosyl-galactosyl-glucosyl-inner core oligosaccharide lipid A in the cytosol. glucosyltransferase III (LPS core synthesis), no gene assigned.
- ADP-L-glycero-D-manno-heptose + glucosyl-glucosyl-galactosyl-glucosyl-inner core oligosaccharide lipid A → ADP + core oligosaccharide lipid A in the cytosol. heptosyltransferase IV (LPS core synthesis), no gene assigned.

Subsystem: Lipopolysaccharide Biosynthesis / Recycling